Nitrotoluene degradation in Acinetobacter gerneri DSM 14967 = CIP 107464 = MTCC 9824
Subsystem of 1120926.3 (emmamglass/ProbioticsAndWomensHealth), a genome-scale metabolic model of Acinetobacter gerneri DSM 14967 = CIP 107464 = MTCC 9824. It holds 3 reactions and 2 genes.
The model file names no subsystems; reactions are grouped by the subsystem or pathway that their identifiers have in BiGG, VMH, KEGG or MetaCyc, so a group may be only a fragment of its pathway.
The model names genes by KEGG entries, such as har:HEAR1430. These are probably homologs, not this organism's own genes.

1. rxn07804, EC 1.-.-.-
   Trinitrotoluene + 2 NADPH + 2 H+ <-> 4-Hydroxylamino-2,6-dinitrotoluene + H2O + 2 NADP  (cytosol)
   Genes: har:HEAR1430 or awu:BEN71_10750

2. rxn07807, EC 1.-.-.-
   2 NADH + 2 H+ + Trinitrotoluene <-> H2O + 2 NAD + 4-Hydroxylamino-2,6-dinitrotoluene  (cytosol)
   Genes: har:HEAR1430 or awu:BEN71_10750

3. rxn07832, EC 1.-.-.-
   2 NADH + 2 H+ + Trinitrotoluene <-> 2-Hydroxylamino-4,6-dinitrotoluene + H2O + 2 NAD  (cytosol)
   Genes: har:HEAR1430 or awu:BEN71_10750